One subsystem of 735.10 (emmamglass/ProbioticsAndWomensHealth), a genome-scale metabolic model of Pseudohaemophilus parahaemolyticus: 17 reactions and 20 genes.
The model file names no subsystems; reactions are grouped by the subsystem or pathway that their identifiers have in BiGG, VMH, KEGG or MetaCyc, so a group may be only a fragment of its pathway.
Identifiers like hpaa:E5Q53_02850 are KEGG genes, often of other species, which seem to stand in for this genome's matching genes.

1. Nad(P)(+) Transhydrogenase (B-Specific), EC 1.6.1.1, 1.6.1.2, 1.6.1.3
   NAD + NADPH ⇌ NADH + NADP  (cytosol)
   Genes: hpaa:E5Q53_02850 or hpaa:E5Q53_02845

2. L-Aspartate Oxidase, EC 1.4.3.16
   O2 + L-Aspartate → H2O2 + Iminoaspartate  (cytosol)
   Genes: anx:ACH33_18155

3. Quinolinate Synthase, EC 2.5.1.72
   Iminoaspartate + Glycerone-phosphate → Quinolinate + 2 H2O + Phosphate + H+  (cytosol)
   Genes: saga:M5M_19155

4. Nicotinate Mononucleotide Pyrophosphorylase (Carboxylating), EC 2.4.2.19
   H+ + PRPP + Quinolinate → CO2 + PPi + Nicotinate ribonucleotide  (cytosol)

5. Nicotinate D-ribonucleotide phosphohydrolase, EC 3.1.3.5
   Nicotinate ribonucleotide + H2O → Nicotinate D-ribonucleoside + Phosphate  (cytosol)
   Genes: hiw:NTHI477_00146 or bih:BIP78_1623 or apor:DDU33_07215 or cpro:CPRO_08000 or hpaa:E5Q53_07305 or hpaa:E5Q53_04910

6. Nicotinate D-ribonucleoside:orthophosphate ribosyltransferase, EC 2.4.2.1
   Nicotinate D-ribonucleoside + Phosphate ⇌ H+ + Niacin + Ribose 1-phosphate  (cytosol)
   Genes: hpaa:E5Q53_08900

7. Nicotinate Phosphoribosyltransferase, EC 2.4.2.11
   PPi + Nicotinate ribonucleotide ⇌ Niacin + PRPP  (cytosol)
   Genes: aaxa:NCTC10138_01451

8. N-Ribosylnicotinamide:orthophosphate ribosyltransferase, EC 2.4.2.1
   Phosphate + N-Ribosylnicotinamide ⇌ Nicotinamide + H+ + Ribose 1-phosphate  (cytosol)
   Genes: hpaa:E5Q53_08900

9. Deamino-NAD+ nucleotidohydrolase, EC 3.6.1.22, 3.6.1.9
   Deamido-NAD + H2O ⇌ AMP + 2 H+ + Nicotinate ribonucleotide  (cytosol)
   Genes: hpaa:E5Q53_00180 or hpaa:E5Q53_07875

10. Atp:Nicotinamide-Nucleotide Adenylyltransferase, Nucleus, EC 2.7.7.1, 2.7.7.18
   ATP + Nicotinate ribonucleotide → PPi + Deamido-NAD  (cytosol)
   Genes: gdj:Gdia_1083 or hpaa:E5Q53_03810

11. Nad(+) Synthase (Glutamine-Hydrolysing), EC 6.3.5.1
   H2O + ATP + L-Glutamine + Deamido-NAD → NAD + PPi + AMP + L-Glutamate + 2 H+  (cytosol)
   Genes: lhk:LHK_01269

12. Maleamate Amidohydrolase, EC 3.5.1.107
   Maleate + NH3 ⇌ Maleamate + H2O  (cytosol)
   Genes: ncb:C0V82_18220

13. NAD diphosphatase, EC 3.6.1.22, 3.6.1.9
   H2O + NAD → AMP + 2 H+ + Nicotinamide ribonucleotide  (cytosol)
   Genes: hpaa:E5Q53_00180 or hpaa:E5Q53_07875

14. Nicotinamide ribonucleotide phosphohydrolase, EC 3.1.3.5
   Nicotinamide ribonucleotide + H2O ⇌ N-Ribosylnicotinamide + Phosphate  (cytosol)
   Genes: hiw:NTHI477_00146 or bih:BIP78_1623 or apor:DDU33_07215 or cpro:CPRO_08000 or hpaa:E5Q53_07305 or hpaa:E5Q53_04910

15. ATP:N-ribosylnicotinamide 5'-phosphotransferase, EC 2.7.1.22
   ATP + N-Ribosylnicotinamide ⇌ ADP + H+ + Nicotinamide ribonucleotide  (cytosol)
   Genes: hpaa:E5Q53_03810

16. Atp:Nicotinamide-Nucleotide Adenylyltransferase, Nucleus, EC 2.7.7.1, 2.7.7.18
   ATP + Nicotinamide ribonucleotide ⇌ NAD + PPi  (cytosol)
   Genes: gdj:Gdia_1083 or hpaa:E5Q53_03810

17. Rxnbwi-19.X, EC 2.7.1.23
   ATP + NAD ⇌ NADP + ADP + H+  (cytosol)
   Genes: hpaa:E5Q53_08240 or actn:L083_6440

Genes: hiw:NTHI477_00146, bih:BIP78_1623, apor:DDU33_07215, cpro:CPRO_08000, hpaa:E5Q53_07305, hpaa:E5Q53_04910, saga:M5M_19155, hpaa:E5Q53_02850, hpaa:E5Q53_02845, aaxa:NCTC10138_01451, anx:ACH33_18155, ncb:C0V82_18220, hpaa:E5Q53_00180, hpaa:E5Q53_07875, gdj:Gdia_1083, hpaa:E5Q53_03810, hpaa:E5Q53_08900, hpaa:E5Q53_08240, actn:L083_6440, lhk:LHK_01269

Subsystem: Nicotinate and nicotinamide metabolism